Aromatic Compound degradation in an organism or community that the file does not name
Subsystem of lane122s000601_bin.5.o (franciscozorrilla/soil_auxo), a genome-scale metabolic model of an organism or community that the file does not name. It holds 4 reactions and 2 genes.
The model file names no subsystems; reactions are grouped by the subsystem or pathway that their identifiers have in BiGG, VMH, KEGG or MetaCyc, so a group may be only a fragment of its pathway.

reaction | equation | compartment | EC | gene rule | PMID
Benzoylsuccinyl-CoA thiolase | Coenzyme A + 4 H+ + O-Succinylbenzoyl-CoA <-> Benzoyl-CoA + Succinyl-CoA | cytosol | - | - | -
Succinyl:benzoate CoA transferase | Benzoate + 4 H+ + Succinyl-CoA <-> Benzoyl-CoA + Succinate | cytosol | - | k141_632384_flag_1_multi_5_9858_len_15976_8 | -
Benzaldehyde dehydrogenase | Benzaldehyde + H2O + Nicotinamide adenine dinucleotide <-> Benzoate + 2 H+ + Nicotinamide adenine dinucleotide - reduced | cytosol | 1.2.1.28, 1.2.1.29 | k141_531956_flag_1_multi_6_8089_len_13953_2 | -
4-hydroxybenzaldehyde dehydrogenase | 4-Hydroxybenzaldehyde + H2O + Nicotinamide adenine dinucleotide <-> 4-Hydroxybenzoate + 2 H+ + Nicotinamide adenine dinucleotide - reduced | cytosol | 1.2.1.28, 1.2.1.64 | k141_531956_flag_1_multi_6_8089_len_13953_2 | -